One subsystem of AGORA2 Staphylococcus aureus M0944, a genome-scale metabolic model of Staphylococcus aureus M0944, version 2.01: 4 reactions and 3 genes.

1. Aminobutyraldehyde Dehydrogenase, EC 1.2.1.-, 1.2.1.19, 1.2.1.3
   4-Aminobutanal + Water + Nicotinamide adenine dinucleotide -> 4-Aminobutanoate + 2 proton + Nicotinamide adenine dinucleotide - reduced  (cytosol)
   Genes: U3S_RS13930 or U3S_RS12975

2. 4-Aminobutyraldehyde:nad[c]+ oxidoreductase, EC 1.2.1.3
   4-Aminobutanal + Water + Nicotinamide adenine dinucleotide phosphate <-> 4-Aminobutanoate + 2 proton + Nicotinamide adenine dinucleotide phosphate - reduced  (cytosol)
   Genes: U3S_RS13930 or U3S_RS12975

3. Aspartate 1-Decarboxylase, EC 4.1.1.11, 4.1.1.15
   L-aspartate + proton -> beta-alanine + Carbon dioxide  (cytosol)
   Genes: 1158703.3.2488.peg

4. Beta-Aminopropion Aldehyde:NAD+ Oxidoreductase
   beta-Aminopropion aldehyde + Water + Nicotinamide adenine dinucleotide -> beta-alanine + 2 proton + Nicotinamide adenine dinucleotide - reduced  (cytosol)
   Genes: U3S_RS13930 or U3S_RS12975

Genes: U3S_RS13930, U3S_RS12975, 1158703.3.2488.peg

Subsystem: Beta-alanine metabolism